Path2Models BMID000000141323: Streptomycin biosynthesis
Organism: Streptococcus pasteurianus (strain ATCC 43144 / JCM 5346 / CDC 1723-81)
7 reactions and 11 genes.
The model assigns no subsystems; reactions are grouped by the KEGG pathway of their KEGG reaction, so a group may be only a fragment of its pathway. Arrows are two-way because the pipeline did not curate directions.

reaction | equation | compartment | EC | gene rule | PMID
MNXR2720_i: ATP:D-glucose 6-phosphotransferase | H(+) + beta-D-glucose 6-phosphate(2-) + ADP <-> ATP + D-glucopyranose | intracellular | 2.7.1.1, 2.7.1.2 | SGPB_0467 | -
MNXR3546_i: 1D-myo-Inositol 3-phosphate phosphohydrolase | H2O + 1D-myo-inositol 3-phosphate(2-) <-> myo-inositol + phosphate | intracellular | 3.1.3.25 | SGPB_1016 | -
MNXR19172_i: dTDP-6-deoxy-L-talose:NADP+ 4-oxidoreductase | H(+) + dTDP-4-dehydro-6-deoxy-L-mannose(2-) + NADPH <-> NADP(+) + dTDP-6-deoxy-beta-L-mannose | intracellular | 1.1.1.133, 1.1.1.134 | SGPB_1301 or MetaCyc_GJYA_1370_MONOMER | -
MNXR20325_i: dTDP-4-dehydro-6-deoxy-D-glucose 3,5-epimerase | dTDP-4-dehydro-6-deoxy-L-mannose(2-) <-> dTDP-4-dehydro-6-deoxy-alpha-D-glucose | intracellular | 5.1.3.13 | SGPB_0693 or MetaCyc_GJYA_756_MONOMER | -
MNXR5009_i: dTDPglucose 4,6-hydro-lyase | H2O + dTDP-4-dehydro-6-deoxy-alpha-D-glucose <-> dTDP-alpha-D-glucose | intracellular | 4.2.1.46 | SGPB_0694 or MetaCyc_GJYA_757_MONOMER | -
MNXR31449_i: dTTP:alpha-D-glucose-1-phosphate thymidylyltransferase | H(+) + diphosphate(3-) + dTDP-alpha-D-glucose <-> H(+) + dTTP(3-) + alpha-D-glucose 1-phosphate(2-) | intracellular | 2.7.7.24, 2.7.7.33 | SGPB_0692 or MetaCyc_GJYA_755_MONOMER | -
MNXR53829_i: alpha-D-Glucose 1-phosphate 1,6-phosphomutase | beta-D-glucose 6-phosphate(2-) <-> alpha-D-glucose 1-phosphate(2-) | intracellular | 5.4.2.2, 5.4.2.5 | SGPB_0982 | -